Pathway: Pyrimidine metabolism - Corynebacterium pseudotuberculosis PAT10
KEGG pathway cpz00240
Organism: Corynebacterium pseudotuberculosis PAT10 (Prokaryotes > Bacteria > Actinomycetota > Corynebacterium)
Projected from a reference pathway through KEGG orthologs, so not all of it need apply to this organism.
Class: Metabolism > Nucleotide metabolism

[Pyrimidine deoxyribonucleotide biosynthesis, UDP => dTTP (module M00938, complete in this genome)]
(1) UDP => dUDP. dUDP + Thioredoxin disulfide + H2O <=> Thioredoxin + UDP (R02018, EC 1.17.4.1). Catalysed by ribonucleoside-diphosphate reductase alpha chain: nrdE (CpPAT10_1675); ribonucleoside-diphosphate reductase beta chain: nrdF2 (CpPAT10_1672), nrdF (CpPAT10_1726).
(2) dUDP <=> dUTP. ATP + dUDP <=> ADP + dUTP (R02331, EC 2.7.4.6). Catalysed by nucleoside-diphosphate kinase: ndk (CpPAT10_1591).
(3) dUTP => dUMP. dUTP + H2O <=> dUMP + Diphosphate (R02100, EC 3.6.1.23). Catalysed by dUTP diphosphatase: dut (CpPAT10_1198).
(4) dUMP => dTMP. dUMP + 5,10-Methylenetetrahydrofolate <=> Dihydrofolate + dTMP (R02101, EC 2.1.1.45). Catalysed by thymidylate synthase: thyA (CpPAT10_0633). Alternatively: 5,10-Methylenetetrahydrofolate + dUMP + NADPH + H+ <=> Tetrahydrofolate + dTMP + NADP+ (R06613, EC 2.1.1.148). Catalysed by thymidylate synthase (FAD): thyX (CpPAT10_1262).
(5) dTMP => dTDP. ATP + dTMP <=> ADP + dTDP (R02094, EC 2.7.4.9). Catalysed by dTMP kinase: tmk (CpPAT10_0517).
(6) dTDP <=> dTTP. ATP + dTDP <=> ADP + dTTP (R02093, EC 2.7.4.6). Catalysed by nucleoside-diphosphate kinase: ndk.

[Deoxyribonucleotide biosynthesis, ADP/GDP/CDP/UDP => dATP/dGTP/dCTP/dUTP (module M00053, complete in this genome)]
(1) ADP => dADP. dADP + Thioredoxin disulfide + H2O <=> Thioredoxin + ADP (R02017, EC 1.17.4.1). Catalysed by ribonucleoside-diphosphate reductase alpha chain: nrdE; ribonucleoside-diphosphate reductase beta chain: nrdF2, nrdF.
(2) dADP => dATP. ATP + dADP <=> ADP + dATP (R01137, EC 2.7.4.6). Catalysed by nucleoside-diphosphate kinase: ndk.
(3) New starting compound: GDP => dGDP. dGDP + Thioredoxin disulfide + H2O <=> GDP + Thioredoxin (R02019, EC 1.17.4.1). Catalysed by ribonucleoside-diphosphate reductase alpha chain: nrdE; ribonucleoside-diphosphate reductase beta chain: nrdF2, nrdF.
(4) dGDP => dGTP. ATP + dGDP <=> ADP + dGTP (R01857, EC 2.7.4.6). Catalysed by nucleoside-diphosphate kinase: ndk.
(5) New starting compound: CDP => dCDP. dCDP + Thioredoxin disulfide + H2O <=> Thioredoxin + CDP (R02024, EC 1.17.4.1). Catalysed by ribonucleoside-diphosphate reductase alpha chain: nrdE; ribonucleoside-diphosphate reductase beta chain: nrdF2, nrdF.
(6) dCDP <=> dCTP. ATP + dCDP <=> ADP + dCTP (R02326, EC 2.7.4.6). Catalysed by nucleoside-diphosphate kinase: ndk.
(7) New starting compound: UDP => dUDP. Reaction R02018 (nrdE, nrdF2, nrdF), as in step 1 of module M00938.
(8) dUDP <=> dUTP. Reaction R02331 (ndk), as in step 2 of module M00938.

[De novo pyrimidine biosynthesis, glutamine (+ PRPP) => UMP (module M00051, partly present)]
(1) L-Glutamine => Carbamoyl phosphate. 2 ATP + L-Glutamine + HCO3- + H2O <=> 2 ADP + Orthophosphate + L-Glutamate + Carbamoyl phosphate (R00575, EC 6.3.5.5). Catalysed by carbamoyl-phosphate synthase large subunit: carB (CpPAT10_1127); carbamoyl-phosphate synthase small subunit: carA (CpPAT10_1128).
(2) Carbamoyl phosphate => N-Carbamoyl-L-aspartate. Carbamoyl phosphate + L-Aspartate <=> Orthophosphate + N-Carbamoyl-L-aspartate (R01397, EC 2.1.3.2). Catalysed by aspartate carbamoyltransferase catalytic subunit: pyrB (CpPAT10_1130).
(3) N-Carbamoyl-L-aspartate <=> (S)-Dihydroorotate. (S)-Dihydroorotate + H2O <=> N-Carbamoyl-L-aspartate (R01993, EC 3.5.2.3). Catalysed by dihydroorotase: pyrC (CpPAT10_1129).
(4) (S)-Dihydroorotate <=> Orotate. (S)-Dihydroorotate + Quinone <=> Orotate + Hydroquinone (R01868, EC 1.3.5.2). Catalysed by dihydroorotate dehydrogenase: pyrD (CpPAT10_1052).
(5) Orotate + 5-Phospho-alpha-D-ribose 1-diphosphate <=> Orotidine 5'-phosphate. Orotidine 5'-phosphate + Diphosphate <=> Orotate + 5-Phospho-alpha-D-ribose 1-diphosphate (R01870, EC 2.4.2.10). Catalysed by orotate phosphoribosyltransferase: pyrE (CpPAT10_1867).
(6) Orotidine 5'-phosphate => UMP. Orotidine 5'-phosphate <=> UMP + CO2 (R00965, EC 4.1.1.23). Catalysed by orotidine-5'-phosphate decarboxylase: pyrF (CpPAT10_1126).

[Pyrimidine ribonucleotide biosynthesis, UMP => UDP/UTP,CDP/CTP (module M00052, partly present)]
(1) UMP <=> UDP. ATP + UMP <=> ADP + UDP (R00158, EC 2.7.4.22). Catalysed by uridylate kinase: pyrH (CpPAT10_1306).
(2) UDP <=> UTP. ATP + UDP <=> ADP + UTP (R00156, EC 2.7.4.6). Catalysed by nucleoside-diphosphate kinase: ndk.
(3) UTP => CTP. Reaction R00571 or R00573. No gene is listed for this step.
(4) CTP <=> CDP. ATP + CDP <=> ADP + CTP (R00570, EC 2.7.4.6). Catalysed by nucleoside-diphosphate kinase: ndk.

[Further reactions]
Uracil => UMP. UMP + Diphosphate <=> Uracil + 5-Phospho-alpha-D-ribose 1-diphosphate (R00966, EC 2.4.2.9). Catalysed by uracil phosphoribosyltransferase: upp (CpPAT10_0473); pyrimidine operon attenuation protein / uracil phosphoribosyltransferase: pyrR (CpPAT10_1131).
UMP => Uridine. UMP + H2O <=> Uridine + Orthophosphate (R00963, EC 3.1.3.5). Catalysed by 5'-nucleotidase: CpPAT10_1501.
Uridine => Uracil. Uridine + H2O <=> Uracil + D-Ribose (R01080, EC 3.2.2.3). Catalysed by inosine/uridine nucleosidase: iunH2 (CpPAT10_1776).
dUMP => dUDP. ATP + dUMP <=> ADP + dUDP (R02098, EC 2.7.4.9). Catalysed by dTMP kinase: tmk.
dUMP => Deoxyuridine. dUMP + H2O <=> Deoxyuridine + Orthophosphate (R02102, EC 3.1.3.5). Catalysed by 5'-nucleotidase: CpPAT10_1501.
Deoxyuridine <=> Uracil. Deoxyuridine + Orthophosphate <=> Uracil + 2-Deoxy-D-ribose 1-phosphate (R02484, EC 2.4.2.4). Catalysed by thymidine phosphorylase: deoA (CpPAT10_1998).
dTMP => Thymidine. dTMP + H2O <=> Thymidine + Orthophosphate (R01569, EC 3.1.3.5). Catalysed by 5'-nucleotidase: CpPAT10_1501.
Thymidine <=> Thymine + 2-Deoxy-D-ribose 1-phosphate. Thymidine + Orthophosphate <=> Thymine + 2-Deoxy-D-ribose 1-phosphate (R01570, EC 2.4.2.4). Catalysed by thymidine phosphorylase: deoA.
dTTP => dTMP. dTTP + H2O <=> dTMP + Diphosphate (R11323, EC 3.6.1.-). Catalysed by nucleoside triphosphate pyrophosphatase: maf (CpPAT10_0487).
UTP => UMP. UTP + H2O <=> UMP + Diphosphate (R00662, EC 3.6.1.-). Catalysed by nucleoside triphosphate pyrophosphatase: maf.
UTP => dUTP. UTP + Formate <=> dUTP + CO2 + H2O (R11635, EC 1.1.98.6). Catalysed by ribonucleoside-triphosphate reductase (formate): nrdD (CpPAT10_0337).
CTP => CMP. CTP + H2O <=> CMP + Diphosphate (R00515, EC 3.6.1.-). Catalysed by nucleoside triphosphate pyrophosphatase: maf.
CMP => Cytidine. CMP + H2O <=> Cytidine + Orthophosphate (R00511, EC 3.1.3.5). Catalysed by 5'-nucleotidase: CpPAT10_1501.
CMP <=> CDP. ATP + CMP <=> ADP + CDP (R00512, EC 2.7.4.25). Catalysed by CMP/dCMP kinase: cmk (CpPAT10_0975).
dCMP => Deoxycytidine. dCMP + H2O <=> Deoxycytidine + Orthophosphate (R01664, EC 3.1.3.5). Catalysed by 5'-nucleotidase: CpPAT10_1501.
dCMP <=> dCDP. ATP + dCMP <=> ADP + dCDP (R01665, EC 2.7.4.25). Catalysed by CMP/dCMP kinase: cmk.
2'-Deoxy-5-hydroxymethylcytidine-5'-diphosphate => 2'-Deoxy-5-hydroxymethylcytidine-5'-triphosphate. 2'-Deoxy-5-hydroxymethylcytidine-5'-diphosphate + ATP <=> 2'-Deoxy-5-hydroxymethylcytidine-5'-triphosphate + ADP (R00139, EC 2.7.4.6). Catalysed by nucleoside-diphosphate kinase: ndk.
Deoxycytidine => Deoxyuridine. Deoxycytidine + H2O <=> Deoxyuridine + Ammonia (R02485, EC 3.5.4.5). Catalysed by cytidine deaminase: cdd (CpPAT10_1997).
dCTP => dUTP. dCTP + H2O <=> dUTP + Ammonia (R02325, EC 3.5.4.13). Catalysed by dCTP deaminase: dcd (CpPAT10_1938).
Cytidine => Uridine. Cytidine + H2O <=> Uridine + Ammonia (R01878, EC 3.5.4.5). Catalysed by cytidine deaminase: cdd.
CTP => dCTP. CTP + Formate <=> dCTP + CO2 + H2O (R11636, EC 1.1.98.6). Catalysed by ribonucleoside-triphosphate reductase (formate): nrdD.

[Modules complete in this genome]
Deoxyribonucleotide biosynthesis, ADP/GDP/CDP/UDP => dATP/dGTP/dCTP/dUTP (M00053)
Pyrimidine deoxyribonucleotide biosynthesis, UDP => dTTP (M00938)
